One subsystem of Model Exported from COBRA Toolbox (hongzhonglu/yeast_GEM_multi_omics_analysis), a genome-scale metabolic model of Saccharomyces cerevisiae S288C: 107 reactions and 20 genes.

1. 3-hexaprenyl-4,5-dihydroxybenzoate transport
   3-hexaprenyl-4,5-dihydroxybenzoic acid (s_0212) <=> 3-hexaprenyl-4,5-dihydroxybenzoic acid (s_0213)  (cytoplasm)

2. ADP/ATP transporter
   ADP (s_0394) + ATP (s_0437) <=> ADP (s_0397) + ATP (s_0434)  (cytoplasm)
   Genes: PET9 or AAC3 or AAC1

3. aspartate-glutamate transporter
   L-aspartate (s_0975) + L-glutamate (s_0991) => L-aspartate (s_0973) + L-glutamate (s_0993)  (cytoplasm)
   Genes: AGC1

4. coenzyme A transport
   CoA (s_0529) => CoA (s_0532)  (cytoplasm)
   Genes: LEU5

5. CTP transport
   CMP (s_0528) + CTP (s_0539) + H+ (s_0794) => CMP (s_0526) + CTP (s_0541) + H+ (s_0799)  (cytoplasm)
   Genes: RIM2

6. CTP/CMP antiport
   CMP (s_0528) + CTP (s_0539) + 2 H+ (s_0794) => CMP (s_0526) + CTP (s_0541) + 2 H+ (s_0799)  (cytoplasm)
   Genes: RIM2

7. D-lactate transport
   (R)-lactate (s_0025) + H+ (s_0794) => (R)-lactate (s_0027) + H+ (s_0799)  (cytoplasm)

8. D-lactate/pyruvate antiport
   (R)-lactate (s_0025) + pyruvate (s_1401) <=> (R)-lactate (s_0027) + pyruvate (s_1399)  (cytoplasm)

9. iron (II) transport
   iron(2+) (s_0924) => iron(2+) (s_0926)  (cytoplasm)
   Genes: MRS3 or MRS4

10. isopentenyl diphosphate transport
   isopentenyl diphosphate (s_0943) <=> isopentenyl diphosphate (s_0945)  (cytoplasm)

11. L-glutamate transport
   L-glutamate (s_0991) => L-glutamate (s_0993)  (cytoplasm)
   Genes: AGC1

12. ornithine transport
   H+ (s_0794) + ornithine (s_1268) => H+ (s_0799) + ornithine (s_1266)  (cytoplasm)
   Genes: ORT1

13. pentaprenyl diphosphate transport
   pentaprenyl diphosphate (s_1311) <=> pentaprenyl diphosphate (s_1313)  (cytoplasm)

14. S-adenosyl-L-methionine transport
   S-adenosyl-L-methionine (s_1416) <=> S-adenosyl-L-methionine (s_1419)  (cytoplasm)
   Genes: PET8

15. succinate-fumarate transport
   fumarate (s_0727) + succinate (s_1458) => fumarate (s_0725) + succinate (s_1460)  (cytoplasm)
   Genes: SFC1

16. UTP transport
   FMN (s_0716) + H+ (s_0794) + UMP (s_1547) + UTP (s_1559) => FMN (s_0714) + H+ (s_0799) + UMP (s_1545) + UTP (s_1560)  (cytoplasm)
   Genes: RIM2

17. UTP/UMP antiport
   2 H+ (s_0794) + UMP (s_1547) + UTP (s_1559) => 2 H+ (s_0799) + UMP (s_1545) + UTP (s_1560)  (cytoplasm)
   Genes: RIM2

18. 2-dehydro-3-deoxy-D-arabino-heptonate7-phohsphate transport
   7-phospho-2-dehydro-3-deoxy-D-arabino-heptonic acid (s_0349) <=> 7-phospho-2-dehydro-3-deoxy-D-arabino-heptonic acid (s_0350)  (cytoplasm)

19. 2-dehydropantoate transport
   2-dehydropantoate (s_0149) <=> 2-dehydropantoate (s_0150)  (cytoplasm)

20. 2-isopropylmalate transport
   2-isopropylmalate (s_0162) <=> 2-isopropylmalate (s_0164)  (cytoplasm)
   Genes: OAC1

21. 2-methyl-1-butanol transport
   2-methylbutanol (s_0169) <=> 2-methylbutanol (s_0171)  (cytoplasm)

22. 2-methylbutanal transport
   2-methylbutanal (s_0166) <=> 2-methylbutanal (s_0168)  (cytoplasm)

23. 2-methylpropanal transport
   isobutyraldehyde (s_0937) <=> isobutyraldehyde (s_0939)  (cytoplasm)

24. 2-oxobutanoate transporter
   2-oxobutanoate (s_0178) <=> 2-oxobutanoate (s_0179)  (cytoplasm)
   Genes: AQR1 or JEN1

25. 2-phenylethanol transport
   2-phenylethanol (s_0187) <=> 2-phenylethanol (s_0185)  (cytoplasm)

26. 3-carboxy-4-methyl-2-oxopentanoate transport
   (2S)-2-isopropyl-3-oxosuccinate (s_0010) <=> (2S)-2-isopropyl-3-oxosuccinate (s_0011)  (cytoplasm)

27. 3-methyl-2-oxopentanoate transport
   (S)-3-methyl-2-oxopentanoate (s_0056) <=> (S)-3-methyl-2-oxopentanoate (s_0060)  (cytoplasm)

28. 3-methylbutanal transport
   3-methylbutanal (s_0234) <=> 3-methylbutanal (s_0236)  (cytoplasm)
   Note: MetaNetX ID curated (PR #220)

29. 3-octaprenyl-4-hydroxybenzoate transport
   3-hexaprenyl-4-hydroxybenzoic acid (s_0215) <=> 3-hexaprenyl-4-hydroxybenzoic acid (s_0216)  (cytoplasm)

30. 4-aminobenzoate transport
   4-aminobenzoate (s_0271) <=> 4-aminobenzoate (s_0273)  (cytoplasm)

31. 4-aminobutanal transport
   4-aminobutanal (s_0274) <=> 4-aminobutanal (s_0275)  (cytoplasm)

32. 4-aminobutyrate transport
   gamma-aminobutyrate (s_0734) <=> gamma-aminobutyrate (s_0738)  (cytoplasm)

33. 4-hydroxy-2-oxoglutarate transport
   4-hydroxy-2-oxoglutarate (s_0282) <=> 4-hydroxy-2-oxoglutarate (s_0283)  (cytoplasm)

34. 4-hydroxybenzoate transport
   4-hydroxybenzoate (s_0286) <=> 4-hydroxybenzoate (s_0287)  (cytoplasm)

35. 5-aminolevulinate transport
   5-aminolevulinate (s_0315) <=> 5-aminolevulinate (s_0317)  (cytoplasm)

36. acetaldehyde transport
   acetaldehyde (s_0361) <=> acetaldehyde (s_0359)  (cytoplasm)

37. adenine transport
   adenine (s_0383) <=> adenine (s_0385)  (cytoplasm)

38. asparagine transport
   L-asparagine (s_0969) => L-asparagine (s_0971)  (cytoplasm)
   Genes: GNP1

39. CO2 transport
   CO2 (s_0456) <=> CO2 (s_0460)  (cytoplasm)

40. D-erythrose 4-phosphate transport
   D-erythrose 4-phosphate (s_0551) <=> D-erythrose 4-phosphate (s_0552)  (cytoplasm)

41. dhnpt transport
   7,8-dihydroneopterin (s_0343) <=> 7,8-dihydroneopterin (s_0344)  (cytoplasm)

42. dihydrofolate transport
   dihydrofolic acid (s_0625) <=> dihydrofolic acid (s_0626)  (cytoplasm)

43. dihydropteroate transport
   7,8-dihydropteroate (s_0347) <=> 7,8-dihydropteroate (s_0348)  (cytoplasm)
   Note: MetaNetX ID curated (PR #220)

44. dihydroxyacetone phosphate transport
   dihydroxyacetone phosphate (s_0632) <=> dihydroxyacetone phosphate (s_0629)  (cytoplasm)

45. ethanol transport, mitochondrial
   ethanol (s_0680) <=> ethanol (s_0682)  (cytoplasm)

46. farnesyl diphosphate transport
   farnesyl diphosphate (s_0190) <=> farnesyl diphosphate (s_0191)  (cytoplasm)

47. formate transport
   formate (s_0724) => formate (s_0722)  (cytoplasm)

48. glycerol-3-phosphate shuttle
   glycerol 3-phosphate (s_0767) <=> glycerol 3-phosphate (s_0770)  (cytoplasm)

49. glycine transport
   L-glycine (s_1003) <=> L-glycine (s_1005)  (cytoplasm)
   Genes: YMC1

50. glycoaldehyde transport
   glycolaldehyde (s_0775) <=> glycolaldehyde (s_0777)  (cytoplasm)

51. guanine transport
   guanine (s_0787) <=> guanine (s_0789)  (cytoplasm)

52. guanosine transport
   guanosine (s_0790) => guanosine (s_0792)  (cytoplasm)

53. hydroxymethylglutaryl-CoA transport
   3-hydroxy-3-methylglutaryl-CoA (s_0218) <=> 3-hydroxy-3-methylglutaryl-CoA (s_0221)  (cytoplasm)

54. indole-3-acetaldehyde transport
   indol-3-ylacetaldehyde (s_0850) <=> indol-3-ylacetaldehyde (s_0852)  (cytoplasm)

55. indole-3-acetate transport
   indole-3-acetate (s_0853) <=> indole-3-acetate (s_0854)  (cytoplasm)

56. isoamyl alcohol transport
   isoamylol (s_0929) <=> isoamylol (s_0931)  (cytoplasm)

57. isobutyl alcohol transport
   isobutanol (s_0932) <=> isobutanol (s_0934)  (cytoplasm)

58. L-alanine transport
   L-alanine (s_0957) => L-alanine (s_0955)  (cytoplasm)

59. L-erythro-4-hydroxyglutamate transport
   erythro-4-hydroxy-L-glutamic acid (s_0677) <=> erythro-4-hydroxy-L-glutamic acid (s_0678)  (cytoplasm)

60. L-isoleucine transport
   L-isoleucine (s_1018) => L-isoleucine (s_1016)  (cytoplasm)

61. L-proline transport
   L-proline (s_1035) <=> L-proline (s_1037)  (cytoplasm)

62. methionine transport
   L-methionine (s_1031) => L-methionine (s_1029)  (cytoplasm)
   Genes: GNP1

63. NH3 transport
   ammonium (s_0419) <=> ammonium (s_0421)  (cytoplasm)

64. O2 transport
   oxygen (s_1275) <=> oxygen (s_1278)  (cytoplasm)

65. panthetheine 4'-phosphate transport
   pantetheine 4'-phosphate (s_1307) <=> pantetheine 4'-phosphate (s_1308)  (cytoplasm)

66. phenylacetaldehyde transport
   phenylacetaldehyde (s_1318) <=> phenylacetaldehyde (s_1320)  (cytoplasm)

67. phenylalanine transport
   L-phenylalanine (s_1032) => L-phenylalanine (s_1034)  (cytoplasm)

68. protoporphyrinogen IX transport
   protoporphyrinogen (s_1384) <=> protoporphyrinogen (s_1385)  (cytoplasm)

69. PRPP transport
   PRPP (s_1386) <=> PRPP (s_1387)  (cytoplasm)

70. pyrophosphate transport
   diphosphate (s_0633) <=> diphosphate (s_0636)  (cytoplasm)

71. quinolinate transport
   quinolinate (s_1403) <=> quinolinate (s_1404)  (cytoplasm)

72. riboflavin transport
   riboflavin (s_1405) => riboflavin (s_1407)  (cytoplasm)

73. S-adenosyl-L-homocysteine transport
   S-adenosyl-L-homocysteine (s_1413) <=> S-adenosyl-L-homocysteine (s_1415)  (cytoplasm)

74. serine transport
   L-serine (s_1039) <=> L-serine (s_1042)  (cytoplasm)
   Genes: GNP1

75. threonine transport
   L-threonine (s_1045) => L-threonine (s_1047)  (cytoplasm)
   Genes: GNP1

76. tryptophan transport
   L-tryptophan (s_1048) => L-tryptophan (s_1050)  (cytoplasm)

77. tryptophol transport
   tryptophol (s_1529) <=> tryptophol (s_1531)  (cytoplasm)

78. tyrosine transport
   L-tyrosine (s_1051) => L-tyrosine (s_1053)  (cytoplasm)

79. valine transport
   L-valine (s_1056) <=> L-valine (s_1058)  (cytoplasm)

80. water diffusion
   H2O (s_0803) <=> H2O (s_0807)  (cytoplasm)

81. proton leak
   H+ (s_0794) => H+ (s_0799)  (cytoplasm)

82. heme a transport
   heme a (s_0811) <=> heme a (s_3714)  (cytoplasm)

83. N-acetyl-L-glutamate transport
   N-acetyl-L-glutamate (s_4173) <=> N-acetyl-L-glutamate (s_1192)  (cytoplasm)
   Note: added after the Biolog update (PR #149); N-acetyl-L-glutamate_N Source

84. nicotinate transport
   H+ (s_0794) + nicotinate (s_1219) <=> H+ (s_0799) + nicotinate (s_1221)  (cytoplasm)

85. propionyl-CoA transport
   ATP + H2O + propionyl-CoA => ADP + H+ + phosphate + propionyl-CoA  (cytoplasm)
   Note: added after Gapfilling (PR #185); unknown transporter

86. oleate transport
   oleate (s_1260) <=> oleate (s_3677)  (cytoplasm)

87. L-glutamine transport
   L-glutamine (s_0999) <=> L-glutamine (s_3755)  (cytoplasm)

88. O-acetyl-L-serine transport
   O-acetyl-L-serine (s_1234) <=> O-acetyl-L-serine (s_3905)  (cytoplasm)

89. hydrogen sulfide transport
   hydrogen sulfide (s_0841) <=> hydrogen sulfide (s_3906)  (cytoplasm)

90. L-cysteinylglycine transport
   H+ (s_0794) + L-cysteinylglycine (s_0983) <=> H+ (s_0799) + L-cysteinylglycine (s_3925)  (cytoplasm)

91. thiosulfate transport
   thiosulfate (s_4113) <=> thiosulfate (s_4010)  (cytoplasm)

92. sulphite transport
   sulphite (s_1469) <=> sulphite (s_4011)  (cytoplasm)

93. ethyl hexanoate transport, mitochondrial
   ethyl hexanoate (s_4212) <=> ethyl hexanoate (s_4221)  (cytoplasm)
   Note: added for FA ester pathways (PR #190)

94. ethyl octanoate transport, mitochondrial
   ethyl octanoate (s_4214) <=> ethyl octanoate (s_4222)  (cytoplasm)
   Note: added for FA ester pathways (PR #190)

95. ethyl butanoate transport, mitochondrial
   ethyl butanoate (s_4216) <=> ethyl butanoate (s_4223)  (cytoplasm)
   Note: added for FA ester pathways (PR #190)

96. hexyl acetate transport, mitochondrial
   hexyl acetate (s_4218) => hexyl acetate (s_4224)  (cytoplasm)
   Note: added for FA ester pathways (PR #190)

97. ethyl decanoate transport, mitochondrial
   ethyl decanoate (s_4220) => ethyl decanoate (s_4225)  (cytoplasm)
   Note: added for FA ester pathways (PR #190)

98. ethyl acetate transport, mitochondrial
   ethyl acetate (s_4231) => ethyl acetate (s_0685)  (cytoplasm)
   Note: added for FA ester pathways (PR #190)

99. 1-propyl alcohol transport, mitochondrial
   propanol (s_4235) <=> propanol (s_4233)  (cytoplasm)
   Note: added for FA ester pathways (PR #190)

100. methionol transport, mitochondrial
   methionol (s_4241) <=> methionol (s_4239)  (cytoplasm)
   Note: added for FA ester pathways (PR #190)

101. tyrosol transport, mitochondrial
   tyrosol (s_4247) <=> tyrosol (s_4245)  (cytoplasm)
   Note: added for FA ester pathways (PR #190)

102. ethyl propionate transport, mitochondrial
   ethyl propionate (s_4253) <=> ethyl propionate (s_4261)  (cytoplasm)
   Note: added for FA ester pathways (PR #190)

103. polyphosphate transport, c-m
   H+ (s_0794) + polyphosphate (s_4018) <=> H+ (s_0799) + polyphosphate (s_4291)  (cytoplasm)
   Note: Volatile esters and polyphosphate curation (PR #337)

104. 2-oxoadipate and 2-oxoglutarate transport
   2-oxoadipic acid (s_0177) + 2-oxoglutarate (s_0180) <=> 2-oxoadipic acid (s_0176) + 2-oxoglutarate (s_0182)  (cytoplasm)
   Genes: ODC2 or ODC1

105. AKG transporter, mitochonrial
   2-oxoglutarate (s_0180) + citrate (s_0524) <=> 2-oxoglutarate (s_0182) + citrate (s_0522)  (cytoplasm)
   Genes: YHM2

106. oxoglutarate/malate exchange
   (S)-malate (s_0066) + 2-oxoglutarate (s_0182) => (S)-malate (s_0068) + 2-oxoglutarate (s_0180)  (cytoplasm)
   Genes: ODC2 or ODC1

107. citrate transport
   citrate (s_0522) + phosphoenolpyruvate (s_1361) <=> citrate (s_0524) + phosphoenolpyruvate (s_1360)  (cytoplasm)
   Genes: CTP1

Subsystem: Transport [c, m]